Histidine metabolism in an organism or community that the file does not name
Subsystem of HepG2model_modified (SysBioChalmers/EnzymeConstrained_humanModels), a genome-scale metabolic model of an organism or community that the file does not name. It holds 16 reactions and 39 genes.

1. HMR_4428, EC 4.1.1.22, 4.1.1.28
   histidine → CO2 + histamine  (cytosol)
   Genes: DDC

2. HMR_4429, EC 2.1.1.8
   histamine + SAM → N-methylhistamine + SAH  (cytosol)
   Genes: HNMT

3. HMR_4430, EC 1.4.3.4
   H2O + N-methylhistamine + O2 → H2O2 + methylimidazole-acetaldehyde + NH3  (cytosol)
   Genes: MAOB or AOC3 or MAOA

4. HMR_4431, EC 1.2.1.5
   H2O + methylimidazole-acetaldehyde + NAD+ → H+ + methylimidazoleacetic acid + NADH  (cytosol)
   Genes: ALDH3B1 or ALDH3A1

5. HMR_8783, EC 1.4.3.6, 1.4.3.21, 1.4.3.22
   H2O + histamine + O2 → H2O2 + imidazole-4-acetaldehyde + NH3  (cytosol)
   Genes: AOC3

6. HMR_8784, EC 1.2.1.3
   H2O + imidazole-4-acetaldehyde + NAD+ → H+ + imidazole-4-acetate + NADH  (cytosol)
   Genes: ALDH3A2 or ALDH2 or ALDH1B1 or ALDH9A1 or ALDH7A1

7. HMR_4437, EC 4.3.1.3
   histidine → NH3 + urocanate  (cytosol)
   Genes: HAL

8. HMR_4712, EC 4.2.1.49
   H2O + urocanate → 4-imidazolone-5-propanoate  (cytosol)
   Genes: UROC1

9. HMR_4660, EC 3.5.2.7
   4-imidazolone-5-propanoate + H2O → N-formimino-L-glutamate  (cytosol)
   Genes: AMDHD1

10. HMR_4658, EC 2.1.2.5
   5-formiminotetrahydrofolate + glutamate ⇌ N-formimino-L-glutamate + THF  (cytosol)
   Genes: FTCD

11. HMR_5337, EC 2.5.1.-
   GSH + urocanate ⇌ S-[2-carboxy-1-(1H-imidazol-4-yl)ethyl]glutathione  (cytosol)
   Genes: COX10 or ARID4B or DHDDS or UBIAD1 or TRMT12

12. HMR_5336, EC 3.5.1.-
   2 H+ + H2O + S-[2-carboxy-1-(1H-imidazol-4-yl)ethyl]glutathione ⇌ glutamate + glycine + S-[2-carboxy-1-(1H-imidazol-4-yl)ethyl]-L-cysteine  (cytosol)
   Genes: SIRT2 or SIRT6 or ACER3 or SIRT1 or SIRT5 or OARD1 or ACY3 or MACROD1 or NAAA or SIRT3 or WDYHV1 or NTAN1 or SIRT7

13. HMR_5338, EC 2.3.1.199
   acetyl-CoA + S-[2-carboxy-1-(1H-imidazol-4-yl)ethyl]-L-cysteine → CoA + N-acetyl-S-[2-carboxy-1-(1H-imidazol-4-yl)ethyl]-L-cysteine  (cytosol)
   Genes: ELOVL5 or ELOVL1 or ELOVL7 or ELOVL6 or ELOVL2

14. HMR_5339, EC 3.5.1.-
   H2O + N-acetyl-S-[2-carboxy-1-(1H-imidazol-4-yl)ethyl]-L-cysteine ⇌ acetate + S-[2-carboxy-1-(1H-imidazol-4-yl)ethyl]-L-cysteine  (cytosol)
   Genes: SIRT2 or SIRT6 or ACER3 or SIRT1 or SIRT5 or OARD1 or ACY3 or MACROD1 or NAAA or SIRT3 or WDYHV1 or NTAN1 or SIRT7

15. HMR_5340, EC 3.5.1.-
   H+ + H2O + S-[2-carboxy-1-(1H-imidazol-4-yl)ethyl]-L-cysteine → NH4+ + S-[2-carboxy-1-(1H-imidazol-4-yl)ethyl]-3-thiolactate  (cytosol)
   Genes: SIRT2 or SIRT6 or ACER3 or SIRT1 or SIRT5 or OARD1 or ACY3 or MACROD1 or NAAA or SIRT3 or WDYHV1 or NTAN1 or SIRT7

16. HMR_8786, EC 1.2.1.4, 1.2.1.5
   H2O + imidazole-4-acetaldehyde + NAD+ → H+ + imidazole-4-acetate + NADH  (mitochondria)
   Genes: ALDH2 or ALDH1B1 or ALDH7A1

Genes: DDC, HNMT, MAOB, AOC3, MAOA, ALDH3B1, ALDH3A1, HAL, FTCD, AMDHD1, UROC1, SIRT2, SIRT6, ACER3, SIRT1, SIRT5, OARD1, ACY3, MACROD1, NAAA, SIRT3, WDYHV1, NTAN1, SIRT7, COX10, ARID4B, DHDDS, UBIAD1, TRMT12, ELOVL5, ELOVL1, ELOVL7, ELOVL6, ELOVL2, ALDH3A2, ALDH2, ALDH1B1, ALDH9A1, ALDH7A1